Metabolic pathways - Chromobacterium phragmitis IIBBL 274-1 (part 1 of 8)
KEGG pathway chrb01100
Organism: Chromobacterium phragmitis IIBBL 274-1 (Prokaryotes > Bacteria > Betaproteobacteria > Chromobacterium)
The steps and any description are KEGG's general ones. This genome's genes are matched to them by orthology.
Class: Pathway map

Fatty acid biosynthesis, elongation (module M00083, complete in this genome):
1) Acetyl-[acyl-carrier protein] + Malonyl-[acyl-carrier protein] <=> Acetoacetyl-[acp]. Acetyl-[acyl-carrier protein] + Malonyl-[acyl-carrier protein] <=> Acetoacetyl-[acp] + CO2 + Acyl-carrier protein (R04355, EC 2.3.1.179). Catalysed by 3-oxoacyl-[acyl-carrier-protein] synthase II: DK843_05590, fabF (DK843_07490), DK843_17295, DK843_17300, DK843_19240.
2) Acetoacetyl-[acp] <=> (3R)-3-Hydroxybutanoyl-[acyl-carrier protein]. (3R)-3-Hydroxybutanoyl-[acyl-carrier protein] + NADP+ <=> Acetoacetyl-[acp] + NADPH + H+ (R04533, EC 1.1.1.100). Catalysed by 3-oxoacyl-[acyl-carrier protein] reductase: DK843_05565, fabG (DK843_07500), DK843_08445, DK843_17305, DK843_19210.
3) (3R)-3-Hydroxybutanoyl-[acyl-carrier protein] <=> But-2-enoyl-[acyl-carrier protein]. (3R)-3-Hydroxybutanoyl-[acyl-carrier protein] <=> But-2-enoyl-[acyl-carrier protein] + H2O (R04428, EC 4.2.1.59). Catalysed by 3-hydroxyacyl-[acyl-carrier-protein] dehydratase: fabZ (DK843_01025), DK843_17290.
4) But-2-enoyl-[acyl-carrier protein] <=> Butyryl-[acp]. Butyryl-[acp] + NAD+ <=> But-2-enoyl-[acyl-carrier protein] + NADH + H+ (R04429, EC 1.3.1.9). Catalysed by enoyl-[acyl-carrier protein] reductase I: DK843_05380, DK843_09270. Alternatively: Butyryl-[acp] + NADP+ <=> But-2-enoyl-[acyl-carrier protein] + NADPH + H+ (R04430, EC 1.3.1.10). Catalysed by enoyl-[acyl-carrier protein] reductase I: DK843_05380, DK843_09270.
5) Butyryl-[acp] + Malonyl-[acyl-carrier protein] <=> 3-Oxohexanoyl-[acp]. Butyryl-[acp] + Malonyl-[acyl-carrier protein] <=> 3-Oxohexanoyl-[acp] + CO2 + Acyl-carrier protein (R04952, EC 2.3.1.179). Catalysed by 3-oxoacyl-[acyl-carrier-protein] synthase II: DK843_05590, fabF, DK843_17295, DK843_17300, DK843_19240.
6) 3-Oxohexanoyl-[acp] <=> (3R)-3-Hydroxyhexanoyl-[acyl-carrier protein]. (3R)-3-Hydroxyhexanoyl-[acyl-carrier protein] + NADP+ <=> 3-Oxohexanoyl-[acp] + NADPH + H+ (R04953, EC 1.1.1.100). Catalysed by 3-oxoacyl-[acyl-carrier protein] reductase: DK843_05565, fabG, DK843_08445, DK843_17305, DK843_19210.
7) (3R)-3-Hydroxyhexanoyl-[acyl-carrier protein] <=> trans-Hex-2-enoyl-[acp]. (3R)-3-Hydroxyhexanoyl-[acyl-carrier protein] <=> trans-Hex-2-enoyl-[acp] + H2O (R04954, EC 4.2.1.59). Catalysed by 3-hydroxyacyl-[acyl-carrier-protein] dehydratase: fabZ, DK843_17290.
8) trans-Hex-2-enoyl-[acp] <=> Hexanoyl-[acp]. Hexanoyl-[acp] + NAD+ <=> trans-Hex-2-enoyl-[acp] + NADH + H+ (R04955, EC 1.3.1.9). Catalysed by enoyl-[acyl-carrier protein] reductase I: DK843_05380, DK843_09270. Alternatively: Hexanoyl-[acp] + NADP+ <=> trans-Hex-2-enoyl-[acp] + NADPH + H+ (R04956, EC 1.3.1.10). Catalysed by enoyl-[acyl-carrier protein] reductase I: DK843_05380, DK843_09270.
9) Hexanoyl-[acp] + Malonyl-[acyl-carrier protein] <=> 3-Oxooctanoyl-[acp]. Hexanoyl-[acp] + Malonyl-[acyl-carrier protein] <=> 3-Oxooctanoyl-[acp] + CO2 + Acyl-carrier protein (R04957, EC 2.3.1.179). Catalysed by 3-oxoacyl-[acyl-carrier-protein] synthase II: DK843_05590, fabF, DK843_17295, DK843_17300, DK843_19240.
10) 3-Oxooctanoyl-[acp] <=> (3R)-3-Hydroxyoctanoyl-[acyl-carrier protein]. (3R)-3-Hydroxyoctanoyl-[acyl-carrier protein] + NADP+ <=> 3-Oxooctanoyl-[acp] + NADPH + H+ (R04536, EC 1.1.1.100). Catalysed by 3-oxoacyl-[acyl-carrier protein] reductase: DK843_05565, fabG, DK843_08445, DK843_17305, DK843_19210.
11) (3R)-3-Hydroxyoctanoyl-[acyl-carrier protein] <=> trans-Oct-2-enoyl-[acp]. (3R)-3-Hydroxyoctanoyl-[acyl-carrier protein] <=> trans-Oct-2-enoyl-[acp] + H2O (R04537, EC 4.2.1.59). Catalysed by 3-hydroxyacyl-[acyl-carrier-protein] dehydratase: fabZ, DK843_17290.
12) trans-Oct-2-enoyl-[acp] <=> Octanoyl-[acp]. Octanoyl-[acp] + NAD+ <=> trans-Oct-2-enoyl-[acp] + NADH + H+ (R04958, EC 1.3.1.9). Catalysed by enoyl-[acyl-carrier protein] reductase I: DK843_05380, DK843_09270. Alternatively: Octanoyl-[acp] + NADP+ <=> trans-Oct-2-enoyl-[acp] + NADPH + H+ (R04959, EC 1.3.1.10). Catalysed by enoyl-[acyl-carrier protein] reductase I: DK843_05380, DK843_09270.
13) Octanoyl-[acp] + Malonyl-[acyl-carrier protein] <=> 3-Oxodecanoyl-[acp]. Octanoyl-[acp] + Malonyl-[acyl-carrier protein] <=> 3-Oxodecanoyl-[acp] + CO2 + Acyl-carrier protein (R04960, EC 2.3.1.179). Catalysed by 3-oxoacyl-[acyl-carrier-protein] synthase II: DK843_05590, fabF, DK843_17295, DK843_17300, DK843_19240.
14) 3-Oxodecanoyl-[acp] <=> (3R)-3-Hydroxydecanoyl-[acyl-carrier protein]. (3R)-3-Hydroxydecanoyl-[acyl-carrier protein] + NADP+ <=> 3-Oxodecanoyl-[acp] + NADPH (R04534, EC 1.1.1.100). Catalysed by 3-oxoacyl-[acyl-carrier protein] reductase: DK843_05565, fabG, DK843_08445, DK843_17305, DK843_19210.
15) (3R)-3-Hydroxydecanoyl-[acyl-carrier protein] <=> trans-Dec-2-enoyl-[acp]. (3R)-3-Hydroxydecanoyl-[acyl-carrier protein] <=> trans-Dec-2-enoyl-[acp] + H2O (R04535, EC 4.2.1.59). Catalysed by 3-hydroxyacyl-[acyl-carrier-protein] dehydratase: fabZ, DK843_17290.
16) trans-Dec-2-enoyl-[acp] <=> Decanoyl-[acp]. Decanoyl-[acp] + NAD+ <=> trans-Dec-2-enoyl-[acp] + NADH + H+ (R04961, EC 1.3.1.9). Catalysed by enoyl-[acyl-carrier protein] reductase I: DK843_05380, DK843_09270. Alternatively: Decanoyl-[acp] + NADP+ <=> trans-Dec-2-enoyl-[acp] + NADPH + H+ (R04962, EC 1.3.1.10). Catalysed by enoyl-[acyl-carrier protein] reductase I: DK843_05380, DK843_09270.
17) Decanoyl-[acp] + Malonyl-[acyl-carrier protein] <=> 3-Oxododecanoyl-[acp]. Decanoyl-[acp] + Malonyl-[acyl-carrier protein] <=> 3-Oxododecanoyl-[acp] + CO2 + Acyl-carrier protein (R04963, EC 2.3.1.179). Catalysed by 3-oxoacyl-[acyl-carrier-protein] synthase II: DK843_05590, fabF, DK843_17295, DK843_17300, DK843_19240.
18) 3-Oxododecanoyl-[acp] <=> (3R)-3-Hydroxydodecanoyl-[acyl-carrier protein]. (3R)-3-Hydroxydodecanoyl-[acyl-carrier protein] + NADP+ <=> 3-Oxododecanoyl-[acp] + NADPH + H+ (R04964, EC 1.1.1.100). Catalysed by 3-oxoacyl-[acyl-carrier protein] reductase: DK843_05565, fabG, DK843_08445, DK843_17305, DK843_19210.
19) (3R)-3-Hydroxydodecanoyl-[acyl-carrier protein] <=> trans-Dodec-2-enoyl-[acp]. (3R)-3-Hydroxydodecanoyl-[acyl-carrier protein] <=> trans-Dodec-2-enoyl-[acp] + H2O (R04965, EC 4.2.1.59). Catalysed by 3-hydroxyacyl-[acyl-carrier-protein] dehydratase: fabZ, DK843_17290.
20) trans-Dodec-2-enoyl-[acp] <=> Dodecanoyl-[acyl-carrier protein]. Dodecanoyl-[acyl-carrier protein] + NAD+ <=> trans-Dodec-2-enoyl-[acp] + NADH + H+ (R04724, EC 1.3.1.9). Catalysed by enoyl-[acyl-carrier protein] reductase I: DK843_05380, DK843_09270. Alternatively: Dodecanoyl-[acyl-carrier protein] + NADP+ <=> trans-Dodec-2-enoyl-[acp] + NADPH + H+ (R04725, EC 1.3.1.10). Catalysed by enoyl-[acyl-carrier protein] reductase I: DK843_05380, DK843_09270.
21) Dodecanoyl-[acyl-carrier protein] + Malonyl-[acyl-carrier protein] <=> 3-Oxotetradecanoyl-[acp]. Dodecanoyl-[acyl-carrier protein] + Malonyl-[acyl-carrier protein] <=> 3-Oxotetradecanoyl-[acp] + CO2 + Acyl-carrier protein (R04726, EC 2.3.1.179). Catalysed by 3-oxoacyl-[acyl-carrier-protein] synthase II: DK843_05590, fabF, DK843_17295, DK843_17300, DK843_19240.
22) 3-Oxotetradecanoyl-[acp] <=> (3R)-3-Hydroxytetradecanoyl-[acyl-carrier protein]. (3R)-3-Hydroxytetradecanoyl-[acyl-carrier protein] + NADP+ <=> 3-Oxotetradecanoyl-[acp] + NADPH + H+ (R04566, EC 1.1.1.100). Catalysed by 3-oxoacyl-[acyl-carrier protein] reductase: DK843_05565, fabG, DK843_08445, DK843_17305, DK843_19210.
23) (3R)-3-Hydroxytetradecanoyl-[acyl-carrier protein] <=> trans-Tetradec-2-enoyl-[acp]. (3R)-3-Hydroxytetradecanoyl-[acyl-carrier protein] <=> trans-Tetradec-2-enoyl-[acp] + H2O (R04568, EC 4.2.1.59). Catalysed by 3-hydroxyacyl-[acyl-carrier-protein] dehydratase: fabZ, DK843_17290.
24) trans-Tetradec-2-enoyl-[acp] <=> Tetradecanoyl-[acp]. Tetradecanoyl-[acp] + NAD+ <=> trans-Tetradec-2-enoyl-[acp] + NADH + H+ (R04966, EC 1.3.1.9). Catalysed by enoyl-[acyl-carrier protein] reductase I: DK843_05380, DK843_09270. Alternatively: Tetradecanoyl-[acp] + NADP+ <=> trans-Tetradec-2-enoyl-[acp] + NADPH + H+ (R04967, EC 1.3.1.10). Catalysed by enoyl-[acyl-carrier protein] reductase I: DK843_05380, DK843_09270.
25) Tetradecanoyl-[acp] + Malonyl-[acyl-carrier protein] <=> 3-Oxohexadecanoyl-[acp]. Tetradecanoyl-[acp] + Malonyl-[acyl-carrier protein] <=> 3-Oxohexadecanoyl-[acp] + CO2 + Acyl-carrier protein (R04968, EC 2.3.1.179). Catalysed by 3-oxoacyl-[acyl-carrier-protein] synthase II: DK843_05590, fabF, DK843_17295, DK843_17300, DK843_19240.
26) 3-Oxohexadecanoyl-[acp] <=> (3R)-3-Hydroxypalmitoyl-[acyl-carrier protein]. (3R)-3-Hydroxypalmitoyl-[acyl-carrier protein] + NADP+ <=> 3-Oxohexadecanoyl-[acp] + NADPH + H+ (R04543, EC 1.1.1.100). Catalysed by 3-oxoacyl-[acyl-carrier protein] reductase: DK843_05565, fabG, DK843_08445, DK843_17305, DK843_19210.
27) (3R)-3-Hydroxypalmitoyl-[acyl-carrier protein] <=> trans-Hexadec-2-enoyl-[acp]. (3R)-3-Hydroxypalmitoyl-[acyl-carrier protein] <=> trans-Hexadec-2-enoyl-[acp] + H2O (R04544, EC 4.2.1.59). Catalysed by 3-hydroxyacyl-[acyl-carrier-protein] dehydratase: fabZ, DK843_17290.
28) trans-Hexadec-2-enoyl-[acp] <=> Hexadecanoyl-[acp]. Hexadecanoyl-[acp] + NAD+ <=> trans-Hexadec-2-enoyl-[acp] + NADH + H+ (R04969, EC 1.3.1.9). Catalysed by enoyl-[acyl-carrier protein] reductase I: DK843_05380, DK843_09270. Alternatively: Hexadecanoyl-[acp] + NADP+ <=> trans-Hexadec-2-enoyl-[acp] + NADPH + H+ (R04970, EC 1.3.1.10). Catalysed by enoyl-[acyl-carrier protein] reductase I: DK843_05380, DK843_09270.

Tetrahydrofolate biosynthesis, GTP => THF (module M00126, complete in this genome):
1) GTP <=> Formamidopyrimidine nucleoside triphosphate. GTP + H2O <=> Formamidopyrimidine nucleoside triphosphate (R00428, EC 3.5.4.16). Catalysed by GTP cyclohydrolase IA: DK843_02050, DK843_18650.
2) Formamidopyrimidine nucleoside triphosphate <=> 2,5-Diaminopyrimidine nucleoside triphosphate. Formamidopyrimidine nucleoside triphosphate + H2O <=> 2,5-Diaminopyrimidine nucleoside triphosphate + Formate (R05046, EC 3.5.4.16). Catalysed by GTP cyclohydrolase IA: DK843_02050, DK843_18650.
3) 2,5-Diaminopyrimidine nucleoside triphosphate <=> 2,5-Diamino-6-(5'-triphosphoryl-3',4'-trihydroxy-2'-oxopentyl)-amino-4-oxopyrimidine (R05048, EC 3.5.4.16). Catalysed by GTP cyclohydrolase IA: DK843_02050, DK843_18650.
4) 2,5-Diamino-6-(5'-triphosphoryl-3',4'-trihydroxy-2'-oxopentyl)-amino-4-oxopyrimidine <=> 7,8-Dihydroneopterin 3'-triphosphate. 7,8-Dihydroneopterin 3'-triphosphate + H2O <=> 2,5-Diamino-6-(5'-triphosphoryl-3',4'-trihydroxy-2'-oxopentyl)-amino-4-oxopyrimidine (R04639, EC 3.5.4.16). Catalysed by GTP cyclohydrolase IA: DK843_02050, DK843_18650.
5) 7,8-Dihydroneopterin 3'-triphosphate <=> Dihydroneopterin phosphate. 7,8-Dihydroneopterin 3'-triphosphate + H2O <=> Dihydroneopterin phosphate + Diphosphate (R04638, EC 3.6.1.67). Catalysed by dihydroneopterin triphosphate diphosphatase: DK843_04545.
6) Dihydroneopterin phosphate <=> 7,8-Dihydroneopterin. Reaction R04621. No gene is listed for this step.
  Alternative to steps 5-6: 7,8-Dihydroneopterin 3'-triphosphate <=> 7,8-Dihydroneopterin. 7,8-Dihydroneopterin 3'-triphosphate + 3 H2O <=> 7,8-Dihydroneopterin + 3 Orthophosphate (R04620, EC 3.1.3.1). Catalysed by alkaline phosphatase: DK843_20630, DK843_20635; alkaline phosphatase D: DK843_01085, DK843_08115, DK843_15485.
7) 7,8-Dihydroneopterin <=> 6-(Hydroxymethyl)-7,8-dihydropterin. 7,8-Dihydroneopterin <=> Glycolaldehyde + 6-(Hydroxymethyl)-7,8-dihydropterin (R03504, EC 4.1.2.25). Catalysed by 7,8-dihydroneopterin aldolase/epimerase/oxygenase: folB (DK843_09000).
8) 6-(Hydroxymethyl)-7,8-dihydropterin <=> 6-Hydroxymethyl-7,8-dihydropterin diphosphate. ATP + 6-(Hydroxymethyl)-7,8-dihydropterin <=> AMP + 6-Hydroxymethyl-7,8-dihydropterin diphosphate (R03503, EC 2.7.6.3). Catalysed by 2-amino-4-hydroxy-6-hydroxymethyldihydropteridine diphosphokinase: folK (DK843_20965).
9) From the product of step 7: 6-(Hydroxymethyl)-7,8-dihydropterin <=> Dihydropteroate. 6-(Hydroxymethyl)-7,8-dihydropterin + 4-Aminobenzoate <=> Dihydropteroate + H2O (R03066, EC 2.5.1.15). Catalysed by dihydropteroate synthase: folP (DK843_09605).
10) From the product of step 8: 6-Hydroxymethyl-7,8-dihydropterin diphosphate <=> Dihydropteroate. 6-Hydroxymethyl-7,8-dihydropterin diphosphate + 4-Aminobenzoate <=> Diphosphate + Dihydropteroate (R03067, EC 2.5.1.15). Catalysed by dihydropteroate synthase: folP.
11) Dihydropteroate <=> Dihydrofolate. ATP + Dihydropteroate + L-Glutamate <=> ADP + Orthophosphate + Dihydrofolate (R02237, EC 6.3.2.12, 6.3.2.17). Catalysed by dihydrofolate synthase / folylpolyglutamate synthase: DK843_02720.
12) Dihydrofolate <=> Tetrahydrofolate. Tetrahydrofolate + NAD+ <=> Dihydrofolate + NADH + H+ (R00936, EC 1.5.1.3). Catalysed by dihydrofolate reductase: DK843_18140. Alternatively: Tetrahydrofolate + NADP+ <=> Dihydrofolate + NADPH + H+ (R00939, EC 1.5.1.3). Catalysed by dihydrofolate reductase: DK843_18140.

Citrate cycle (TCA cycle, Krebs cycle) (module M00009, complete in this genome):
1) Acetyl-CoA + Oxaloacetate <=> Citrate. Citrate + CoA <=> Acetyl-CoA + H2O + Oxaloacetate (R00351, EC 2.3.3.1, 2.3.3.5). Catalysed by citrate synthase: gltA (DK843_18360); 2-methylcitrate synthase: DK843_00535.
2) Citrate <=> Isocitrate. Citrate <=> cis-Aconitate + H2O (R01325, EC 4.2.1.3). Catalysed by aconitate hydratase: acnA (DK843_09405); aconitate hydratase 2 / 2-methylisocitrate dehydratase: acnB (DK843_02380). Then: Isocitrate <=> cis-Aconitate + H2O (R01900, EC 4.2.1.3). Catalysed by aconitate hydratase: acnA; aconitate hydratase 2 / 2-methylisocitrate dehydratase: acnB. Alternatively: Citrate <=> Isocitrate (R01324, EC 4.2.1.3). Catalysed by aconitate hydratase: acnA; aconitate hydratase 2 / 2-methylisocitrate dehydratase: acnB.
3) Isocitrate <=> 2-Oxoglutarate. Isocitrate + NADP+ <=> Oxalosuccinate + NADPH + H+ (R01899, EC 1.1.1.42). Catalysed by isocitrate dehydrogenase: DK843_08880. Then: Oxalosuccinate <=> 2-Oxoglutarate + CO2 (R00268, EC 1.1.1.42). Catalysed by isocitrate dehydrogenase: DK843_08880. Alternatively: Isocitrate + NADP+ <=> 2-Oxoglutarate + CO2 + NADPH + H+ (R00267, EC 1.1.1.42). Catalysed by isocitrate dehydrogenase: DK843_08880.
4) 2-Oxoglutarate + Enzyme N6-(lipoyl)lysine => [Dihydrolipoyllysine-residue succinyltransferase] S-succinyldihydrolipoyllysine. 2-Oxoglutarate + Thiamin diphosphate <=> 3-Carboxy-1-hydroxypropyl-ThPP + CO2 (R00621, EC 1.2.4.2). Catalysed by 2-oxoglutarate dehydrogenase E1 component: sucA (DK843_18365). Then: 3-Carboxy-1-hydroxypropyl-ThPP + Enzyme N6-(lipoyl)lysine <=> [Dihydrolipoyllysine-residue succinyltransferase] S-succinyldihydrolipoyllysine + Thiamin diphosphate (R03316, EC 1.2.4.2). Catalysed by 2-oxoglutarate dehydrogenase E1 component: sucA. Alternatively: 2-Oxoglutarate + Enzyme N6-(lipoyl)lysine <=> [Dihydrolipoyllysine-residue succinyltransferase] S-succinyldihydrolipoyllysine + CO2 (R01700, EC 1.2.4.2). Catalysed by 2-oxoglutarate dehydrogenase E1 component: sucA.
5) [Dihydrolipoyllysine-residue succinyltransferase] S-succinyldihydrolipoyllysine => Succinyl-CoA + Enzyme N6-(dihydrolipoyl)lysine. Succinyl-CoA + Enzyme N6-(dihydrolipoyl)lysine <=> CoA + [Dihydrolipoyllysine-residue succinyltransferase] S-succinyldihydrolipoyllysine (R02570, EC 2.3.1.61). Catalysed by 2-oxoglutarate dehydrogenase E2 component (dihydrolipoamide succinyltransferase): DK843_18370.
6) Enzyme N6-(dihydrolipoyl)lysine <=> Enzyme N6-(lipoyl)lysine. Enzyme N6-(dihydrolipoyl)lysine + NAD+ <=> Enzyme N6-(lipoyl)lysine + NADH + H+ (R07618, EC 1.8.1.4). Catalysed by dihydrolipoyl dehydrogenase: DK843_00430, lpdA (DK843_12230), lpdA (DK843_18380).
7) Succinyl-CoA <=> Succinate. ATP + Succinate + CoA <=> ADP + Orthophosphate + Succinyl-CoA (R00405, EC 6.2.1.5). Catalysed by succinyl-CoA synthetase alpha subunit: DK843_18395; succinyl-CoA synthetase beta subunit: DK843_18390.
8) Succinate <=> Fumarate. Quinone + Succinate <=> Hydroquinone + Fumarate (R02164, EC 1.3.5.1). Catalysed by succinate dehydrogenase flavoprotein subunit: sdhA (DK843_18345); succinate dehydrogenase iron-sulfur subunit: sdhB (DK843_18350); succinate dehydrogenase cytochrome b subunit: sdhC (DK843_18335); succinate dehydrogenase membrane anchor subunit: sdhD (DK843_18340); succinate dehydrogenase flavoprotein subunit: DK843_07250; succinate dehydrogenase iron-sulfur subunit: DK843_07245; succinate dehydrogenase subunit C: DK843_07240; succinate dehydrogenase subunit D: DK843_07235.
9) Fumarate <=> (S)-Malate. (S)-Malate <=> Fumarate + H2O (R01082, EC 4.2.1.2). Catalysed by fumarate hydratase, class I: DK843_07800; fumarate hydratase, class II: fumC (DK843_09410), fumC (DK843_18605).
10) (S)-Malate <=> Oxaloacetate. (S)-Malate + NAD+ <=> Oxaloacetate + NADH + H+ (R00342, EC 1.1.1.37). Catalysed by malate dehydrogenase: DK843_18325.

Heme biosynthesis, plants and bacteria, glutamate => heme (module M00121, complete in this genome):
1) L-Glutamate <=> L-Glutamyl-tRNA(Glu). tRNA(Glu) + L-Glutamate + ATP <=> L-Glutamyl-tRNA(Glu) + Diphosphate + AMP (R05578, EC 6.1.1.17). Catalysed by glutamyl-tRNA synthetase: DK843_22345.
2) L-Glutamyl-tRNA(Glu) <=> (S)-4-Amino-5-oxopentanoate. L-Glutamyl-tRNA(Glu) + NADPH + H+ <=> (S)-4-Amino-5-oxopentanoate + tRNA(Glu) + NADP+ (R04109, EC 1.2.1.70). Catalysed by glutamyl-tRNA reductase: DK843_14495.
3) (S)-4-Amino-5-oxopentanoate <=> 5-Aminolevulinate. 5-Aminolevulinate <=> (S)-4-Amino-5-oxopentanoate (R02272, EC 5.4.3.8). Catalysed by glutamate-1-semialdehyde 2,1-aminomutase: DK843_03965, hemL (DK843_14550), DK843_16890, DK843_19275.
4) 5-Aminolevulinate <=> Porphobilinogen. 2 5-Aminolevulinate <=> Porphobilinogen + 2 H2O (R00036, EC 4.2.1.24). Catalysed by porphobilinogen synthase: DK843_21035.
5) Porphobilinogen <=> Hydroxymethylbilane. 4 Porphobilinogen + H2O <=> Hydroxymethylbilane + 4 Ammonia (R00084, EC 2.5.1.61). Catalysed by hydroxymethylbilane synthase: DK843_14630.
6) Hydroxymethylbilane <=> Uroporphyrinogen III. Hydroxymethylbilane <=> Uroporphyrinogen III + H2O (R03165, EC 4.2.1.75). Catalysed by uroporphyrinogen-III synthase: DK843_14640.
7) Uroporphyrinogen III <=> Coproporphyrinogen III. Uroporphyrinogen III <=> Coproporphyrinogen III + 4 CO2 (R03197, EC 4.1.1.37). Catalysed by uroporphyrinogen decarboxylase: DK843_18610.
8) Coproporphyrinogen III <=> Protoporphyrinogen IX. Coproporphyrinogen III + Oxygen <=> Protoporphyrinogen IX + 2 CO2 + 2 H2O (R03220, EC 1.3.3.3). Catalysed by coproporphyrinogen III oxidase: DK843_11075. Alternatively: Coproporphyrinogen III + 2 S-Adenosyl-L-methionine <=> Protoporphyrinogen IX + 2 CO2 + 2 L-Methionine + 2 5'-Deoxyadenosine (R06895, EC 1.3.98.3). Catalysed by oxygen-independent coproporphyrinogen III oxidase: hemN (DK843_08800).
9) Protoporphyrinogen IX <=> Protoporphyrin. Protoporphyrinogen IX + 3 Oxygen <=> Protoporphyrin + 3 Hydrogen peroxide (R03222, EC 1.3.3.4). Catalysed by protoporphyrinogen/coproporphyrinogen III oxidase: hemG (DK843_21060). Alternatively: Protoporphyrinogen IX + 3 Acceptor <=> Protoporphyrin + 3 Reduced acceptor (R12605, EC 1.3.99.-). Catalysed by protoporphyrinogen IX oxidase: DK843_14275.
10) Protoporphyrin <=> Heme. Protoporphyrin + Fe2+ <=> Heme + 2 H+ (R00310, EC 4.98.1.1). Catalysed by protoporphyrin/coproporphyrin ferrochelatase: DK843_02550.

Valine/isoleucine biosynthesis, pyruvate => valine / 2-oxobutanoate => isoleucine (module M00019, complete in this genome):
1) Pyruvate <=> (S)-2-Acetolactate. (S)-2-Acetolactate + CO2 <=> 2 Pyruvate (R00226, EC 2.2.1.6). Catalysed by acetolactate synthase I/II/III large subunit: ilvB (DK843_11865); acetolactate synthase I/III small subunit: DK843_11860.
2) (S)-2-Acetolactate <=> 3-Hydroxy-3-methyl-2-oxobutanoic acid (R05071, EC 1.1.1.86). Catalysed by ketol-acid reductoisomerase: DK843_11855.
3) 3-Hydroxy-3-methyl-2-oxobutanoic acid => (R)-2,3-Dihydroxy-3-methylbutanoate. (R)-2,3-Dihydroxy-3-methylbutanoate + NADP+ <=> 3-Hydroxy-3-methyl-2-oxobutanoic acid + NADPH + H+ (R04440, EC 1.1.1.86). Catalysed by ketol-acid reductoisomerase: DK843_11855.
  Alternative to steps 2-3: (S)-2-Acetolactate => (R)-2,3-Dihydroxy-3-methylbutanoate. (R)-2,3-Dihydroxy-3-methylbutanoate + NADP+ <=> (S)-2-Acetolactate + NADPH + H+ (R04439, EC 1.1.1.86). Catalysed by ketol-acid reductoisomerase: DK843_11855.
4) (R)-2,3-Dihydroxy-3-methylbutanoate <=> 3-Methyl-2-oxobutanoic acid. (R)-2,3-Dihydroxy-3-methylbutanoate <=> 3-Methyl-2-oxobutanoic acid + H2O (R04441, EC 4.2.1.9). Catalysed by dihydroxy-acid dehydratase: DK843_19485.
5) 3-Methyl-2-oxobutanoic acid <=> L-Valine. L-Valine + 2-Oxoglutarate <=> 3-Methyl-2-oxobutanoic acid + L-Glutamate (R01214, EC 2.6.1.42). Catalysed by branched-chain amino acid aminotransferase: DK843_00725.
6) New starting compound: 2-Oxobutanoate <=> (S)-2-Aceto-2-hydroxybutanoate. Pyruvate + 2-Oxobutanoate <=> (S)-2-Aceto-2-hydroxybutanoate + CO2 (R08648, EC 2.2.1.6). Catalysed by acetolactate synthase I/II/III large subunit: ilvB; acetolactate synthase I/III small subunit: DK843_11860.
7) (S)-2-Aceto-2-hydroxybutanoate <=> (R)-3-Hydroxy-3-methyl-2-oxopentanoate (R05069, EC 1.1.1.86). Catalysed by ketol-acid reductoisomerase: DK843_11855.
8) (R)-3-Hydroxy-3-methyl-2-oxopentanoate => (R)-2,3-Dihydroxy-3-methylpentanoate. (R)-2,3-Dihydroxy-3-methylpentanoate + NADP+ <=> (R)-3-Hydroxy-3-methyl-2-oxopentanoate + NADPH + H+ (R05068, EC 1.1.1.86). Catalysed by ketol-acid reductoisomerase: DK843_11855.
9) (R)-2,3-Dihydroxy-3-methylpentanoate <=> (S)-3-Methyl-2-oxopentanoic acid. (R)-2,3-Dihydroxy-3-methylpentanoate <=> (S)-3-Methyl-2-oxopentanoic acid + H2O (R05070, EC 4.2.1.9). Catalysed by dihydroxy-acid dehydratase: DK843_19485.
10) (S)-3-Methyl-2-oxopentanoic acid <=> L-Isoleucine. L-Isoleucine + 2-Oxoglutarate <=> (S)-3-Methyl-2-oxopentanoic acid + L-Glutamate (R02199, EC 2.6.1.42). Catalysed by branched-chain amino acid aminotransferase: DK843_00725.

De novo purine biosynthesis, PRPP + glutamine => IMP (module M00048, complete in this genome):
1) 5-Phospho-alpha-D-ribose 1-diphosphate + L-Glutamine <=> 5-Phosphoribosylamine. 5-Phosphoribosylamine + Diphosphate + L-Glutamate <=> L-Glutamine + 5-Phospho-alpha-D-ribose 1-diphosphate + H2O (R01072, EC 2.4.2.14). Catalysed by amidophosphoribosyltransferase: DK843_02705.
2) 5-Phosphoribosylamine <=> 5'-Phosphoribosylglycinamide. ATP + 5-Phosphoribosylamine + Glycine <=> ADP + Orthophosphate + 5'-Phosphoribosylglycinamide (R04144, EC 6.3.4.13). Catalysed by phosphoribosylamine---glycine ligase: DK843_12140.
3) 5'-Phosphoribosylglycinamide <=> 5'-Phosphoribosyl-N-formylglycinamide. 10-Formyltetrahydrofolate + 5'-Phosphoribosylglycinamide <=> Tetrahydrofolate + 5'-Phosphoribosyl-N-formylglycinamide (R04325, EC 2.1.2.2). Catalysed by phosphoribosylglycinamide formyltransferase 1: DK843_08660.
4) 5'-Phosphoribosyl-N-formylglycinamide <=> 2-(Formamido)-N1-(5'-phosphoribosyl)acetamidine. ATP + 5'-Phosphoribosyl-N-formylglycinamide + L-Glutamine + H2O <=> ADP + Orthophosphate + 2-(Formamido)-N1-(5'-phosphoribosyl)acetamidine + L-Glutamate (R04463, EC 6.3.5.3). Catalysed by phosphoribosylformylglycinamidine synthase: DK843_00470.
5) 2-(Formamido)-N1-(5'-phosphoribosyl)acetamidine <=> Aminoimidazole ribotide. ATP + 2-(Formamido)-N1-(5'-phosphoribosyl)acetamidine <=> ADP + Orthophosphate + Aminoimidazole ribotide (R04208, EC 6.3.3.1). Catalysed by phosphoribosylformylglycinamidine cyclo-ligase: DK843_08655.
6) Aminoimidazole ribotide <=> 5-Carboxyamino-1-(5-phospho-D-ribosyl)imidazole. ATP + Aminoimidazole ribotide + HCO3- <=> ADP + Orthophosphate + 5-Carboxyamino-1-(5-phospho-D-ribosyl)imidazole (R07404, EC 6.3.4.18). Catalysed by 5-(carboxyamino)imidazole ribonucleotide synthase: DK843_14310.
7) 5-Carboxyamino-1-(5-phospho-D-ribosyl)imidazole <=> 1-(5-Phospho-D-ribosyl)-5-amino-4-imidazolecarboxylate (R07405, EC 5.4.99.18). Catalysed by 5-(carboxyamino)imidazole ribonucleotide mutase: purE (DK843_14305).
8) 1-(5-Phospho-D-ribosyl)-5-amino-4-imidazolecarboxylate <=> 1-(5'-Phosphoribosyl)-5-amino-4-(N-succinocarboxamide)-imidazole. ATP + 1-(5-Phospho-D-ribosyl)-5-amino-4-imidazolecarboxylate + L-Aspartate <=> ADP + Orthophosphate + 1-(5'-Phosphoribosyl)-5-amino-4-(N-succinocarboxamide)-imidazole (R04591, EC 6.3.2.6). Catalysed by phosphoribosylaminoimidazole-succinocarboxamide synthase: DK843_14320.
9) 1-(5'-Phosphoribosyl)-5-amino-4-(N-succinocarboxamide)-imidazole <=> 1-(5'-Phosphoribosyl)-5-amino-4-imidazolecarboxamide. 1-(5'-Phosphoribosyl)-5-amino-4-(N-succinocarboxamide)-imidazole <=> Fumarate + 1-(5'-Phosphoribosyl)-5-amino-4-imidazolecarboxamide (R04559, EC 4.3.2.2). Catalysed by adenylosuccinate lyase: DK843_09795.
10) 1-(5'-Phosphoribosyl)-5-amino-4-imidazolecarboxamide <=> 1-(5'-Phosphoribosyl)-5-formamido-4-imidazolecarboxamide. 10-Formyltetrahydrofolate + 1-(5'-Phosphoribosyl)-5-amino-4-imidazolecarboxamide <=> Tetrahydrofolate + 1-(5'-Phosphoribosyl)-5-formamido-4-imidazolecarboxamide (R04560, EC 2.1.2.3). Catalysed by phosphoribosylaminoimidazolecarboxamide formyltransferase / IMP cyclohydrolase: purH (DK843_12145).
11) 1-(5'-Phosphoribosyl)-5-formamido-4-imidazolecarboxamide <=> IMP. IMP + H2O <=> 1-(5'-Phosphoribosyl)-5-formamido-4-imidazolecarboxamide (R01127, EC 3.5.4.10). Catalysed by phosphoribosylaminoimidazolecarboxamide formyltransferase / IMP cyclohydrolase: purH.

Histidine biosynthesis, PRPP => histidine (module M00026, complete in this genome):
1) 5-Phospho-alpha-D-ribose 1-diphosphate <=> 1-(5-Phospho-D-ribosyl)-ATP. 1-(5-Phospho-D-ribosyl)-ATP + Diphosphate <=> ATP + 5-Phospho-alpha-D-ribose 1-diphosphate (R01071, EC 2.4.2.17). Catalysed by ATP phosphoribosyltransferase: DK843_11745; ATP phosphoribosyltransferase regulatory subunit: DK843_08125.
2) 1-(5-Phospho-D-ribosyl)-ATP <=> Phosphoribosyl-AMP. 1-(5-Phospho-D-ribosyl)-ATP + H2O <=> Phosphoribosyl-AMP + Diphosphate (R04035, EC 3.6.1.31). Catalysed by phosphoribosyl-ATP pyrophosphohydrolase: DK843_11700.
3) Phosphoribosyl-AMP <=> 5-(5-Phospho-D-ribosylaminoformimino)-1-(5-phosphoribosyl)-imidazole-4-carboxamide. Phosphoribosyl-AMP + H2O <=> 5-(5-Phospho-D-ribosylaminoformimino)-1-(5-phosphoribosyl)-imidazole-4-carboxamide (R04037, EC 3.5.4.19). Catalysed by phosphoribosyl-AMP cyclohydrolase: DK843_11705.
4) 5-(5-Phospho-D-ribosylaminoformimino)-1-(5-phosphoribosyl)-imidazole-4-carboxamide <=> N-(5'-Phospho-D-1'-ribulosylformimino)-5-amino-1-(5''-phospho-D-ribosyl)-4-imidazolecarboxamide (R04640, EC 5.3.1.16). Catalysed by phosphoribosylformimino-5-aminoimidazole carboxamide ribotide isomerase: DK843_11715.
5) N-(5'-Phospho-D-1'-ribulosylformimino)-5-amino-1-(5''-phospho-D-ribosyl)-4-imidazolecarboxamide <=> D-erythro-1-(Imidazol-4-yl)glycerol 3-phosphate. N-(5'-Phospho-D-1'-ribulosylformimino)-5-amino-1-(5''-phospho-D-ribosyl)-4-imidazolecarboxamide + L-Glutamine <=> D-erythro-1-(Imidazol-4-yl)glycerol 3-phosphate + 1-(5'-Phosphoribosyl)-5-amino-4-imidazolecarboxamide + L-Glutamate (R04558, EC 4.3.2.10). Catalysed by imidazole glycerol-phosphate synthase subunit HisF: DK843_11710; imidazole glycerol-phosphate synthase subunit HisH: DK843_11720.
6) D-erythro-1-(Imidazol-4-yl)glycerol 3-phosphate <=> 3-(Imidazol-4-yl)-2-oxopropyl phosphate. D-erythro-1-(Imidazol-4-yl)glycerol 3-phosphate <=> 3-(Imidazol-4-yl)-2-oxopropyl phosphate + H2O (R03457, EC 4.2.1.19). Catalysed by imidazoleglycerol-phosphate dehydratase: DK843_11725.
7) 3-(Imidazol-4-yl)-2-oxopropyl phosphate <=> L-Histidinol phosphate. L-Histidinol phosphate + 2-Oxoglutarate <=> 3-(Imidazol-4-yl)-2-oxopropyl phosphate + L-Glutamate (R03243, EC 2.6.1.9). Catalysed by histidinol-phosphate aminotransferase: DK843_11730, DK843_14710.
8) L-Histidinol phosphate <=> L-Histidinol. L-Histidinol phosphate + H2O <=> L-Histidinol + Orthophosphate (R03013, EC 3.1.3.15). Catalysed by histidinol-phosphatase: DK843_08640.
9) L-Histidinol <=> L-Histidinal. L-Histidinol + NAD+ <=> L-Histidinal + NADH + H+ (R03012, EC 1.1.1.23). Catalysed by histidinol dehydrogenase: hisD (DK843_11740).
10) L-Histidinal <=> L-Histidine. L-Histidinal + H2O + NAD+ <=> L-Histidine + NADH + H+ (R01163, EC 1.1.1.23). Catalysed by histidinol dehydrogenase: hisD.

Glycolysis (Embden-Meyerhof pathway), glucose => pyruvate (module M00001, complete in this genome):
1) alpha-D-Glucose <=> alpha-D-Glucose 6-phosphate. ATP + alpha-D-Glucose <=> ADP + alpha-D-Glucose 6-phosphate (R01786, EC 2.7.1.2). Catalysed by glucokinase: DK843_14230.
2) alpha-D-Glucose 6-phosphate <=> D-Fructose 6-phosphate (R13199, EC 5.3.1.9). Catalysed by glucose-6-phosphate isomerase: DK843_02090, DK843_14240.
3) D-Fructose 6-phosphate <=> D-Fructose 1,6-bisphosphate. ATP + D-Fructose 6-phosphate <=> ADP + D-Fructose 1,6-bisphosphate (R00756, EC 2.7.1.11). Catalysed by ATP-dependent phosphofructokinase / diphosphate-dependent phosphofructokinase: DK843_21485.
4) D-Fructose 1,6-bisphosphate <=> Glycerone phosphate + D-Glyceraldehyde 3-phosphate (R01068, EC 4.1.2.13). Catalysed by fructose-bisphosphate aldolase, class II: DK843_13970.
5) Glycerone phosphate <=> D-Glyceraldehyde 3-phosphate. D-Glyceraldehyde 3-phosphate <=> Glycerone phosphate (R01015, EC 5.3.1.1). Catalysed by triosephosphate isomerase (TIM): DK843_17650.
6) D-Glyceraldehyde 3-phosphate <=> 3-Phospho-D-glyceroyl phosphate. D-Glyceraldehyde 3-phosphate + Orthophosphate + NAD+ <=> 3-Phospho-D-glyceroyl phosphate + NADH + H+ (R01061, EC 1.2.1.12). Catalysed by glyceraldehyde 3-phosphate dehydrogenase (phosphorylating): DK843_07440, gap (DK843_11985), gap (DK843_13950).
7) 3-Phospho-D-glyceroyl phosphate <=> 3-Phospho-D-glycerate. ATP + 3-Phospho-D-glycerate <=> ADP + 3-Phospho-D-glyceroyl phosphate (R01512, EC 2.7.2.3). Catalysed by phosphoglycerate kinase: pgk (DK843_13955).
8) 3-Phospho-D-glycerate <=> 2-Phospho-D-glycerate. 2-Phospho-D-glycerate <=> 3-Phospho-D-glycerate (R01518, EC 5.4.2.11, 5.4.2.12). Catalysed by 2,3-bisphosphoglycerate-independent phosphoglycerate mutase: DK843_07165; 2,3-bisphosphoglycerate-dependent phosphoglycerate mutase: DK843_06315.
9) 2-Phospho-D-glycerate <=> Phosphoenolpyruvate. 2-Phospho-D-glycerate <=> Phosphoenolpyruvate + H2O (R00658, EC 4.2.1.11). Catalysed by enolase 1/2/3: DK843_07715.
10) Phosphoenolpyruvate <=> Pyruvate. ATP + Pyruvate <=> ADP + Phosphoenolpyruvate (R00200, EC 2.7.1.40). Catalysed by pyruvate kinase: pyk (DK843_13650).
